Glycine, serine and threonine metabolism - Synechococcus sp. LTW-R
KEGG pathway sylt00260
Organism: Synechococcus sp. LTW-R (Prokaryotes > Bacteria > Cyanobacteriota > Synechococcus)
The steps and any description are KEGG's general ones. This genome's genes are matched to them by orthology.
Only part of this genome's gene assignments is listed here.
Class: Metabolism > Amino acid metabolism

Glycine cleavage system (module M00621, partly present):
1. Glycine + Lipoylprotein => [Protein]-S8-aminomethyldihydrolipoyllysine + CO2. Reaction R03425.
2. [Protein]-S8-aminomethyldihydrolipoyllysine + Tetrahydrofolate <=> Dihydrolipoylprotein + 5,10-Methylenetetrahydrofolate + Ammonia (R04125, EC 2.1.2.10). Catalysed by glycine cleavage system T protein (aminomethyltransferase): gcvT (H0O22_11060).
3. Dihydrolipoylprotein => Lipoylprotein. Dihydrolipoylprotein + NAD+ <=> Lipoylprotein + NADH + H+ (R03815, EC 1.8.1.4). Catalysed by dihydrolipoyl dehydrogenase: lpdA (H0O22_06735).
4. From the substrate of step 2: Glycine + Tetrahydrofolate => Ammonia + 5,10-Methylenetetrahydrofolate. Glycine + Tetrahydrofolate + NAD+ <=> 5,10-Methylenetetrahydrofolate + Ammonia + CO2 + NADH + H+ (R01221, EC 1.4.1.27). Catalysed by dihydrolipoyl dehydrogenase: lpdA; glycine cleavage system T protein (aminomethyltransferase): gcvT.

Further reactions:
* L-Serine => Pyruvate. L-Serine <=> Pyruvate + Ammonia (R00220, EC 4.3.1.19). Catalysed by threonine dehydratase: ilvA (H0O22_04075).
* L-Threonine => 2-Oxobutanoate. L-Threonine <=> 2-Oxobutanoate + Ammonia (R00996, EC 4.3.1.19). Catalysed by threonine dehydratase: ilvA.
